One subsystem of EMBL GEMs Serratia fonticola DSM 4576, a genome-scale metabolic model of Serratia fonticola DSM 4576: 61 reactions and 47 genes.
The model file names no subsystems; reactions are grouped by the subsystem or pathway that their identifiers have in BiGG, VMH, KEGG or MetaCyc, so a group may be only a fragment of its pathway.

1. Enterobacterial common antigen transferase (flippase, cytoplasm to periplasm)
   Undecaprenyl-diphospho N-acetylglucosamine-N-acetylmannosaminuronate-N-acetamido-4,6-dideoxy-D-galactose [cytosol] → Undecaprenyl-diphospho N-acetylglucosamine-N-acetylmannosaminuronate-N-acetamido-4,6-dideoxy-D-galactose [periplasm]
   Genes: wzxE [WP_024484179_1]

2. Enterobacterial common antigen polymerase (periplasm)
   2 Undecaprenyl-diphospho N-acetylglucosamine-N-acetylmannosaminuronate-N-acetamido-4,6-dideoxy-D-galactose → (enterobacterial common antigen)x2 undecaprenyl-diphosphate + H+ + Undecaprenyl diphosphate  (periplasm)
   Genes: wzyE [WP_024484177_1] and wzzE [WP_037411855_1]

3. Enterobacterial common antigen polymerase (periplasm)
   (enterobacterial common antigen)x2 undecaprenyl-diphosphate + Undecaprenyl-diphospho N-acetylglucosamine-N-acetylmannosaminuronate-N-acetamido-4,6-dideoxy-D-galactose → (enterobacterial common antigen)x3 undecaprenyl-diphosphate + H+ + Undecaprenyl diphosphate  (periplasm)
   Genes: wzyE [WP_024484177_1] and wzzE [WP_037411855_1]

4. Enterobacterial common antigen polymerase (periplasm)
   (enterobacterial common antigen)x3 undecaprenyl-diphosphate + Undecaprenyl-diphospho N-acetylglucosamine-N-acetylmannosaminuronate-N-acetamido-4,6-dideoxy-D-galactose → (enterobacterial common antigen)x4 undecaprenyl-diphosphate + H+ + Undecaprenyl diphosphate  (periplasm)
   Genes: wzyE [WP_024484177_1] and wzzE [WP_037411855_1]

5. Enterobacterial common antigen (x4) O-antigen ligase (periplasm)
   Core oligosaccharide lipid A + (enterobacterial common antigen)x4 undecaprenyl-diphosphate → (enterobacterial common antigen)x4 core oligosaccharide lipid A + H+ + Undecaprenyl diphosphate  (periplasm)
   Genes: WN53_RS07270 [WP_080660645_1]

6. Enterobacterial common antigen (x4) core oligosaccharide lipid A transport via ABC system (periplasm to extracellular)
   ATP [cytosol] + H2O [cytosol] + (enterobacterial common antigen)x4 core oligosaccharide lipid A [periplasm] → ADP [cytosol] + H+ [cytosol] + Phosphate [cytosol] + (enterobacterial common antigen)x4 core oligosaccharide lipid A [extracellular space]
   Genes: lptB [WP_021806959_1] and lptC [WP_024483714_1] and lptA [WP_024483715_1] and lptG [WP_024486366_1] and lptF [WP_024486367_1]

7. Lipid A core kinase (periplasm)
   Core oligosaccharide lipid A + Undecaprenyl diphosphate → Core oligosaccharide lipid A diphosphate + Undecaprenyl phosphate  (periplasm)
   Genes: WN53_RS25095 [WP_024484957_1]

8. Core oligosaccharide lipid A diphosphate transport via ABC system (periplasm to extracellular)
   ATP [cytosol] + H2O [cytosol] + Core oligosaccharide lipid A diphosphate [periplasm] → ADP [cytosol] + H+ [cytosol] + Phosphate [cytosol] + Core oligosaccharide lipid A diphosphate [extracellular space]
   Genes: lptB [WP_021806959_1] and lptC [WP_024483714_1] and lptA [WP_024483715_1] and lptG [WP_024486366_1] and lptF [WP_024486367_1]

9. Undecaprenyl phosphate transport (cytoplasm to periplasm)
   Undecaprenyl phosphate [periplasm] → Undecaprenyl phosphate [cytosol]

10. Undecaprenyl phosphate-L-Ara4FN transferase
   Undecaprenyl phosphate + Uridine 5''-diphospho-{beta}-4-deoxy-4-formamido-L-arabinose → Undecaprenyl phosphate-4-amino-4-formyl-L-arabinose + UDP  (cytosol)
   Genes: arnC [WP_046808197_1]

11. Undecaprenyl phosphate-L-Ara4FN formylase
   H2O + Undecaprenyl phosphate-4-amino-4-formyl-L-arabinose → Formate + Undecaprenyl phosphate-4-amino-4-deoxy-L-arabinose  (cytosol)
   Genes: arnD [WP_046808198_1]

12. Transport (cytoplasm to periplasm)
   Undecaprenyl phosphate-4-amino-4-deoxy-L-arabinose [cytosol] → Undecaprenyl phosphate-4-amino-4-deoxy-L-arabinose [periplasm]
   Genes: arnF [WP_024486712_1] and arnE [WP_024486713_1]

13. 4-amino-4-deoxy-L-arabinotransferase (LPS lipid A modification, periplasmic face of membrane))
   Core oligosaccharide lipid A + Undecaprenyl phosphate-4-amino-4-deoxy-L-arabinose → 4-Amino-4-deoxy-L-arabinose modified core oligosaccharide lipid A + Undecaprenyl phosphate  (periplasm)
   Genes: arnT [WP_046808199_1]

14. Arabinose modified core oligosaccharide lipid A transport via ABC system (periplasm to extracellular)
   ATP [cytosol] + H2O [cytosol] + 4-Amino-4-deoxy-L-arabinose modified core oligosaccharide lipid A [periplasm] → ADP [cytosol] + H+ [cytosol] + Phosphate [cytosol] + 4-Amino-4-deoxy-L-arabinose modified core oligosaccharide lipid A [extracellular space]
   Genes: lptB [WP_021806959_1] and lptC [WP_024483714_1] and lptA [WP_024483715_1] and lptG [WP_024486366_1] and lptF [WP_024486367_1]

15. KDO(2)-lipid IV A transport via ABC system (periplasm to extracellular)
   ATP [cytosol] + H2O [cytosol] + KDO(2)-lipid IV(A) [periplasm] → ADP [cytosol] + H+ [cytosol] + Phosphate [cytosol] + KDO(2)-lipid IV(A) [extracellular space]
   Genes: lptB [WP_021806959_1] and lptC [WP_024483714_1] and lptA [WP_024483715_1] and lptG [WP_024486366_1] and lptF [WP_024486367_1]

16. 3-deoxy -D-manno-octulosonic -acid 8-phosphate synthase, EC 2.5.1.55
   D-Arabinose 5-phosphate + H2O + Phosphoenolpyruvate → 3-Deoxy-D-manno-octulosonate 8-phosphate + Phosphate  (cytosol)
   Genes: kdsA [WP_024485431_1]

17. 3-deoxy-manno-octulosonate-8-phosphatase, EC 3.1.3.45
   H2O + 3-Deoxy-D-manno-octulosonate 8-phosphate → 3-Deoxy-D-manno-2-octulosonate + Phosphate  (cytosol)
   Genes: kdsC [WP_024483713_1]

18. 3-deoxy-manno-octulosonate cytidylyltransferase, EC 2.7.7.38
   CTP + 3-Deoxy-D-manno-2-octulosonate → CMP-3-deoxy-D-manno-octulosonate + Diphosphate  (cytosol)
   Genes: kdsB [WP_024484597_1]

19. 3-deoxy-D-manno-octulosonic acid transferase, EC 2.4.99.12
   CMP-3-deoxy-D-manno-octulosonate + 2,3,2'3'-Tetrakis(beta-hydroxymyristoyl)-D-glucosaminyl-1,6-beta-D-glucosamine 1,4'-bisphosphate → CMP + H+ + KDO-lipid IV(A)  (cytosol)
   Genes: waaA [WP_024482919_1]

20. 3-deoxy-D-manno-octulosonic acid transferase, EC 2.4.99.13
   CMP-3-deoxy-D-manno-octulosonate + KDO-lipid IV(A) → CMP + H+ + KDO(2)-lipid IV(A)  (cytosol)
   Genes: waaA [WP_024482919_1]

21. Endotoxin Synthesis (lauroyl transferase), EC 2.3.1.241
   Dodecanoyl-ACP (n-C12:0ACP) + KDO(2)-lipid IV(A) → Acyl carrier protein + KDO(2)-lipid IV(A) with laurate  (cytosol)
   Genes: WN53_RS19110 [WP_024486561_1]

22. UDP-N-acetylglucosamine acyltransferase, EC 2.3.1.129
   (R)-3-Hydroxytetradecanoyl-[acyl-carrier protein] + UDP-N-acetyl-D-glucosamine ⇌ Acyl carrier protein + UDP-3-O-(3-hydroxytetradecanoyl)-N-acetylglucosamine  (cytosol)
   Genes: lpxA [WP_024484322_1] or (acpP [WP_004719003_1] and lpxA [WP_024484322_1])

23. UDP-3-O-acetylglucosamine deacetylase, EC 3.5.1.108
   H2O + UDP-3-O-(3-hydroxytetradecanoyl)-N-acetylglucosamine → Acetate + UDP-3-O-(3-hydroxytetradecanoyl)-D-glucosamine  (cytosol)
   Genes: lpxC [WP_021179330_1]

24. UDP-3-O-(3-hydroxymyristoyl)glucosamine acyltransferase, EC 2.3.1.191
   (R)-3-Hydroxytetradecanoyl-[acyl-carrier protein] + UDP-3-O-(3-hydroxytetradecanoyl)-D-glucosamine → Acyl carrier protein + H+ + UDP-2,3-bis(3-hydroxytetradecanoyl)glucosamine  (cytosol)
   Genes: lpxD [WP_024484321_1]

25. Lipid A disaccaride synthase, EC 2.4.1.182
   2,3-Bis(3-hydroxytetradecanoyl)-beta-D-glucosaminyl 1-phosphate + UDP-2,3-bis(3-hydroxytetradecanoyl)glucosamine → H+ + Lipid A Disaccharide + UDP  (cytosol)
   Genes: lpxB [WP_024484323_1]

26. Tetraacyldisaccharide 4'kinase, EC 2.7.1.130
   ATP + Lipid A Disaccharide → ADP + H+ + 2,3,2'3'-Tetrakis(beta-hydroxymyristoyl)-D-glucosaminyl-1,6-beta-D-glucosamine 1,4'-bisphosphate  (cytosol)
   Genes: lpxK [WP_024484601_1]

27. UDP-sugar hydrolase, EC 3.6.1.54
   H2O + UDP-2,3-bis(3-hydroxytetradecanoyl)glucosamine → 2 H+ + 2,3-Bis(3-hydroxytetradecanoyl)-beta-D-glucosaminyl 1-phosphate + UMP  (cytosol)
   Genes: ushA [WP_024484417_1] or WN53_RS14755 [WP_024486089_1]

28. Endotoxin Synthesis (myristoyl transferase), EC 2.3.1.243
   KDO(2)-lipid IV(A) with laurate + Myristoyl-ACP (n-C14:0ACP) → Acyl carrier protein + KDO(2)-lipid (A)  (cytosol)
   Genes: lpxM [WP_024486540_1]

29. Heptosyltransferase I (LPS core synthesis), EC 2.4
   ADP-L-glycero-D-manno-heptose + KDO(2)-lipid (A) → ADP + H+ + Heptosyl-kdo2-lipidA  (cytosol)

30. Heptosyltransferase II (LPS core synthesis), EC 2
   ADP-L-glycero-D-manno-heptose + Heptosyl-kdo2-lipidA → ADP + H+ + Heptosyl-heptosyl-kdo2-lipidA  (cytosol)
   Genes: rfaF [WP_024482909_1] or WN53_RS07280 [WP_024482914_1]

31. LPS heptose kinase I (LPS core synthesis)
   ATP + Heptosyl-heptosyl-kdo2-lipidA → ADP + H+ + Phospho-heptosyl-heptosyl-kdo2-lipidA  (cytosol)

32. Heptosyltransferase III (LPS core synthesis)
   ADP-L-glycero-D-manno-heptose + Phospho-heptosyl-heptosyl-kdo2-lipidA → ADP + H+ + Heptosyl-phospho-heptosyl-heptosyl-kdo2-lipidA  (cytosol)
   Genes: rfaQ [WP_024482916_1]

33. LPS heptose kinase II (LPS core synthesis)
   ATP + Heptosyl-phospho-heptosyl-heptosyl-kdo2-lipidA → ADP + H+ + Phospho-heptosyl-phospho-heptosyl-heptosyl-kdo2-lipidA  (cytosol)

34. 3-deoxy-D-manno-octulosonic acid transferase III (LPS core biosynthesis)
   CMP-3-deoxy-D-manno-octulosonate + Phospho-heptosyl-phospho-heptosyl-heptosyl-kdo2-lipidA → CMP + H+ + Kdo-phospho-heptosyl-phospho-heptosyl-heptosyl-kdo2-lipidA  (cytosol)

35. Rhamnosyltransferase I (LPS core biosynthesis)
   DTDP-L-rhamnose + Kdo-phospho-heptosyl-phospho-heptosyl-heptosyl-kdo2-lipidA → DTDP + H+ + Inner core oligosaccharide lipid A (E coli)  (cytosol)

36. Glucosyltransferase I (LPS core synthesis)
   Inner core oligosaccharide lipid A (E coli) + UDPglucose → Glucosyl-inner core oligosaccharide lipid A + H+ + UDP  (cytosol)
   Genes: WN53_RS07295 [WP_024482917_1]

37. Galactosyltransferase I (LPS core synthesis)
   Glucosyl-inner core oligosaccharide lipid A + UDPglucose → Galactosyl-glucosyl-inner core oligosaccharide lipid A + H+ + UDP  (cytosol)

38. Glucosyltransferase II (LPS core synthesis)
   Galactosyl-glucosyl-inner core oligosaccharide lipid A + UDPglucose → Glucosyl-galactosyl-glucosyl-inner core oligosaccharide lipid A + H+ + UDP  (cytosol)

39. Glucosyltransferase III (LPS core synthesis)
   Glucosyl-galactosyl-glucosyl-inner core oligosaccharide lipid A + UDPglucose → Glucosyl-glucosyl-galactosyl-glucosyl-inner core oligosaccharide lipid A + H+ + UDP  (cytosol)
   Genes: WN53_RS21560 [WP_024486032_1]

40. Heptosyltransferase IV (LPS core synthesis), EC 2.4.1.56
   ADP-L-glycero-D-manno-heptose + Glucosyl-glucosyl-galactosyl-glucosyl-inner core oligosaccharide lipid A → ADP + Core oligosaccharide lipid A + H+  (cytosol)

41. Core oligosaccharide lipid A transport via ABC system (periplasm)
   ATP [cytosol] + Core oligosaccharide lipid A [cytosol] + H2O [cytosol] → ADP [cytosol] + H+ [cytosol] + Phosphate [cytosol] + Core oligosaccharide lipid A [periplasm]
   Genes: msbA [WP_024484602_1]

42. Core oligosaccharide lipid A transport via ABC system (periplasm to extracellular)
   ATP [cytosol] + H2O [cytosol] + Core oligosaccharide lipid A [periplasm] → ADP [cytosol] + H+ [cytosol] + Phosphate [cytosol] + Core oligosaccharide lipid A [extracellular space]
   Genes: lptB [WP_021806959_1] and lptC [WP_024483714_1] and lptA [WP_024483715_1] and lptG [WP_024486366_1] and lptF [WP_024486367_1]

43. Core oligosaccharide lipid A:hexadecanoate transferase (n-C16:0) (extracellular membrane)
   Core oligosaccharide lipid A + H+ + Hexadecanoate (n-C16:0) → H2O + Hepta-acylated core oligosaccharide lipid A (E. coli)  (extracellular space)
   Genes: pagP [WP_024483880_1]

44. Lipid A transport via ABC system (periplasm)
   ATP [cytosol] + H2O [cytosol] + KDO(2)-lipid (A) [cytosol] → ADP [cytosol] + H+ [cytosol] + Phosphate [cytosol] + KDO(2)-lipid (A) [periplasm]
   Genes: msbA [WP_024484602_1] or WP_024485534.1

45. Lipid A transport via ABC system (periplasm to extracellular)
   ATP [cytosol] + H2O [cytosol] + KDO(2)-lipid (A) [periplasm] → ADP [cytosol] + H+ [cytosol] + Phosphate [cytosol] + KDO(2)-lipid (A) [extracellular space]
   Genes: lptB [WP_021806959_1] and lptC [WP_024483714_1] and lptA [WP_024483715_1] and lptG [WP_024486366_1] and lptF [WP_024486367_1]

46. Lipid A:hexadecanoate transferase (n-C16:0) (extracellular membrane)
   H+ + Hexadecanoate (n-C16:0) + KDO(2)-lipid (A) → H2O + Hepta-acylated KDO(2)-lipid (A)  (extracellular space)
   Genes: pagP [WP_024483880_1]

47. Phosphoethanolamine transferase (c-C16:1)
   KDO(2)-lipid (A) + Phosphatidylethanolamine (dihexadec-9enoyl, n-C16:1) → 1,2-Diacyl-sn-glycerol (dihexadec-9-enoyl, n-C16:1) + Phosphoethanolamine KDO(2)-lipid (A)  (periplasm)
   Genes: eptB [WP_024486967_1]

48. Phosphoethanolamine lipid A transport via ABC system (periplasm to extracellular)
   ATP [cytosol] + H2O [cytosol] + Phosphoethanolamine KDO(2)-lipid (A) [periplasm] → ADP [cytosol] + H+ [cytosol] + Phosphate [cytosol] + Phosphoethanolamine KDO(2)-lipid (A) [extracellular space]
   Genes: lptB [WP_021806959_1] and lptC [WP_024483714_1] and lptA [WP_024483715_1] and lptG [WP_024486366_1] and lptF [WP_024486367_1]

49. Phosphoethanolamine transferase (c-C16:1)
   KDO(2)-lipid (A) + Phosphatidylethanolamine (dioctadec-11-enoyl, n-C18:1) → 1,2-Diacyl-sn-glycerol (dioctadec-11-enoyl, n-C18:1) + Phosphoethanolamine KDO(2)-lipid (A)  (periplasm)
   Genes: eptB [WP_024486967_1]

50. Endotoxin Synthesis (palmitoleoyl ACP)
   Cis-hexadec-9-enoyl-[acyl-carrier protein] (n-C16:1) + KDO(2)-lipid IV(A) → Acyl carrier protein + KDO(2)-lipid IV(A) with palmitoleoyl  (cytosol)

51. Endotoxin Synthesis (myristoyl transferase)
   KDO(2)-lipid IV(A) with palmitoleoyl + Myristoyl-ACP (n-C14:0ACP) → Acyl carrier protein + Cold adapted KDO(2)-lipid (A)  (cytosol)
   Genes: lpxM [WP_024486540_1]

52. Lipid (cold) A transport via ABC system (periplasm)
   ATP [cytosol] + H2O [cytosol] + Cold adapted KDO(2)-lipid (A) [cytosol] → ADP [cytosol] + H+ [cytosol] + Phosphate [cytosol] + Cold adapted KDO(2)-lipid (A) [periplasm]
   Genes: msbA [WP_024484602_1]

53. Cold lipid A transport via ABC system (periplasm to extracellular)
   ATP [cytosol] + H2O [cytosol] + Cold adapted KDO(2)-lipid (A) [periplasm] → ADP [cytosol] + H+ [cytosol] + Phosphate [cytosol] + Cold adapted KDO(2)-lipid (A) [extracellular space]
   Genes: lptB [WP_021806959_1] and lptC [WP_024483714_1] and lptA [WP_024483715_1] and lptG [WP_024486366_1] and lptF [WP_024486367_1]

54. Sedoheptulose 7-phosphate isomerase, EC 5.3.1.28
   Sedoheptulose 7-phosphate → D-Glycero-D-manno-heptose 7-phosphate  (cytosol)
   Genes: diaA [WP_021806942_1] or lpcA [WP_024483641_1] or WN53_RS25685 [WP_024485141_1]

55. D-glycero-D-manno-heptose 7-phosphate kinase
   ATP + D-Glycero-D-manno-heptose 7-phosphate → ADP + D-Glycero-D-manno-heptose 1,7-bisphosphate + H+  (cytosol)
   Genes: zupT [WP_021806868_1] or hldE [WP_024483053_1]

56. D-glycero-D-manno-heptose 1,7-bisphosphate phosphatase
   D-Glycero-D-manno-heptose 1,7-bisphosphate + H2O → D-Glycero-D-manno-heptose 1-phosphate + Phosphate  (cytosol)
   Genes: gmhB [WP_024485559_1]

57. D-glycero-D-manno-hepose 1-phosphate adenyltransferase, EC 2.7.7.70
   ATP + D-Glycero-D-manno-heptose 1-phosphate + H+ → ADP-D-glycero-D-manno-heptose + Diphosphate  (cytosol)
   Genes: zupT [WP_021806868_1] or hldE [WP_024483053_1]

58. ADP-D-glycero-D-manno-heptose epimerase, EC 5.1.3.20
   ADP-D-glycero-D-manno-heptose → ADP-L-glycero-D-manno-heptose  (cytosol)
   Genes: rfaD [WP_024482908_1]

59. UDP-glucuronate C-4'' decarboxylase, EC 1.1.1.305
   NAD+ + UDP-D-glucuronate → CO2 + NADH + UDP-4-keto-pyranose  (cytosol)
   Genes: arnA [WP_024487031_1]

60. UDP-4''-ketopentose:UDP-4-amino-4-deoxy-L-arabinose aminotransferase, EC 2.6.1.87
   L-Glutamate + UDP-4-keto-pyranose ⇌ 2-Oxoglutarate + Uridine 5''-diphospho-{beta}-4-deoxy-4-amino-L-arabinose  (cytosol)
   Genes: arnB [WP_046808196_1]

61. UDP-L-Ara4N formyltransferase, EC 2.1.2.13
   10-Formyltetrahydrofolate + Uridine 5''-diphospho-{beta}-4-deoxy-4-amino-L-arabinose → H+ + 5,6,7,8-Tetrahydrofolate + Uridine 5''-diphospho-{beta}-4-deoxy-4-formamido-L-arabinose  (cytosol)
   Genes: arnA [WP_024487031_1]

Subsystem: Lipopolysaccharide Biosynthesis / Recycling